filtered-Reactions.tbl (DriesClose/Validation-PaRMMoSaHN): pyruvate fermentation to (S)-acetoin
Organism: an organism or community that the file does not name
7 reactions and 3 genes.

- H+ + 2 Pyruvate -> CO2 + ALCTT in the cytosol. pyruvate:pyruvate acetaldehydetransferase (decarboxylating) (EC 2.2.1.6, 4.1.3.18), encoded by HFBJIN_01280 or HFBJIN_13655 or HFBJIN_14845.
- ALCTT + TPP <-> Pyruvate + 2-Hydroxyethyl-ThPP in the cytosol. 2-Acetolactate pyruvate-lyase (carboxylating) (EC 2.2.1.6, 4.1.3.18), encoded by HFBJIN_01280 or HFBJIN_13655 or HFBJIN_14845.
- H+ + Pyruvate + TPP -> CO2 + 2-Hydroxyethyl-ThPP in the cytosol. pyruvate:thiamin diphosphate acetaldehydetransferase (decarboxylating) (EC 2.2.1.6, 4.1.3.18), encoded by HFBJIN_01280 or HFBJIN_13655 or HFBJIN_14845.
- 2-Hydroxyethyl-ThPP + 2-Oxobutyrate <-> TPP + 2-Aceto-2-hydroxybutanoate in the cytosol. (S)-2-Aceto-2-hydroxybutanoate pyruvate-lyase (carboxylating) (EC 2.2.1.6, 4.1.3.18), encoded by HFBJIN_01280 or HFBJIN_13655 or HFBJIN_14845.
- TPP + (2S)-2-hydroxy-2-methyl-3-oxobutanoate <-> Pyruvate + 2-Hydroxyethyl-ThPP in the cytosol. (S)-2-Acetolactate pyruvate-lyase (carboxylating) (EC 2.2.1.6, 4.1.3.18), encoded by HFBJIN_01280 or HFBJIN_13655 or HFBJIN_14845.
- H+ + Pyruvate + 2-Oxobutyrate -> CO2 + 2-Aceto-2-hydroxybutanoate in the cytosol. pyruvate:2-oxobutanoate acetaldehydetransferase (decarboxylating) (EC 2.2.1.6, 4.1.3.18), encoded by HFBJIN_01280 or HFBJIN_13655 or HFBJIN_14845.
- H+ + 2 Pyruvate -> CO2 + (2S)-2-hydroxy-2-methyl-3-oxobutanoate in the cytosol. pyruvate:pyruvate acetaldehydetransferase (decarboxylating) (EC 2.2.1.6, 4.1.3.18), encoded by HFBJIN_01280 or HFBJIN_13655 or HFBJIN_14845.